One subsystem of AGORA2 Parabacteroides sp ASF519, a genome-scale metabolic model of Parabacteroides sp ASF519, version 2.01: 11 reactions and 10 genes.
Reactions are grouped by the subsystem they have in other AGORA2 strains.

1. arabinose-5-phosphate isomerase, EC 5.3.1.13
   D-ribulose 5-phosphate(2-) <=> D-Arabinose 5-phosphate  (cytoplasm)
   Genes: C825_RS10185

2. L-arabinitol:NADP oxidoreductase, EC 1.1.1.21
   L-arabinitol + NADP+ <=> L-arabinose + H+ + NADPH  (cytoplasm)
   Genes: C825_RS11525

3. altronate hydrolase, EC 4.2.1.7
   D-Altronate => 2-Dehydro-3-deoxy-D-gluconate + H2O  (cytoplasm)
   Genes: C825_RS10970

4. 2-dehydro-3-deoxygluconokinase, EC 2.7.1.178, 2.7.1.45
   2-Dehydro-3-deoxy-D-gluconate + ATP => 2-Dehydro-3-deoxy-D-gluconate 6-phosphate + ADP + H+  (cytoplasm)
   Genes: C825_RS07855

5. glucuronate isomerase (D-glucuronate), EC 5.3.1.12
   D-glucuronate <=> D-Fructuronate  (cytoplasm)
   Genes: C825_RS07865

6. Mannonate oxidoreductase, EC 1.1.1.57
   D-Mannonate + NAD+ <=> D-Fructuronate + H+ + NADH  (cytoplasm)
   Genes: C825_RS03535

7. glucuronate isomerase (D-galacturonate), EC 5.3.1.12
   D-Galacturonate <=> D-Tagaturonate  (cytoplasm)
   Genes: C825_RS07865

8. tagaturonate reductase, EC 1.1.1.58
   D-Altronate + NAD+ <=> H+ + NADH + D-Tagaturonate  (cytoplasm)
   Genes: C825_RS10975

9. D-mannonate hydrolyase, EC 4.2.1.8
   D-Mannonate => 2-Dehydro-3-deoxy-D-gluconate + H2O  (cytoplasm)
   Genes: C825_RS03540

10. Rhamnulokinase, EC 2.7.1.5
   ATP + L-xylulose <=> ADP + H+ + L-Xylulose 1-phosphate  (cytoplasm)
   Genes: C825_RS21230

11. xylose isomerase, EC 5.3.1.5
   aldehydo-D-xylose <=> D-xylulose  (cytoplasm)
   Genes: C825_RS26630

Genes: C825_RS10185, C825_RS11525, C825_RS10970, C825_RS07855, C825_RS07865, C825_RS03535, C825_RS03540, C825_RS21230, C825_RS10975, C825_RS26630

Subsystem: Pentose and glucuronate interconversions